Reactions with no subsystem in an organism or community that the file does not name
Subsystem of P1_F12 (Mvgnu/glyclact), a genome-scale metabolic model of an organism or community that the file does not name. It holds 231 reactions and 15 genes.

1. Aryl alcohol dehydrogenase
   NADH + Phenylacetaldehyde ⇌ NAD+ + Phenylethyl alcohol  (cytosol)
   Genes: BPNFEDHH_01253

2. Acetyl diaminopimelate deacetylase
   N6 Acetyl LL 2 6 diaminoheptanedioate + H2O + H+ → LL-2,6-Diaminoheptanedioate + Acetate  (cytosol)
   Genes: BPNFEDHH_00270

3. Phosphoadenylyl selenate reductase  thioredoxin
   3'-Phosphoadenylylselenate + Reduced thioredoxin → 2 H+ + Adenosine 3',5'-bisphosphate + Selenite + Oxidized thioredoxin  (cytosol)
   Genes: BPNFEDHH_01901

4. AMP deaminase
   AMP + H2O → IMP + Ammonia  (cytosol)
   Genes: BPNFEDHH_00256

5. 1 4 dihydroxy 2 naphthoate octaprenyltransferase
   1,4-Dihydroxy-2-naphthoate + NAD+ + All-trans-Octaprenyl diphosphate → 2-Demethylmenaquinone 8 + CO2 + NADH + Diphosphate  (cytosol)
   Genes: BPNFEDHH_01848

6. Fumarate reductase NADH
   Fumarate + H+ + NADH → NAD+ + Succinate  (cytosol)
   Genes: BPNFEDHH_01649

7. Aldose 1 epimerase
   D-Galactose ⇌ Alpha D galactose  (cytosol)

8. Galactokinase
   Alpha D galactose + ATP → ADP + Alpha-D-Galactose 1-phosphate + H+  (cytosol)
   Genes: BPNFEDHH_00764

9. Glutamyl tRNA synthetase
   ATP + L-Glutamate + TRNA (Glu) → AMP + L-Glutamyl-tRNA(Glu) + Diphosphate  (cytosol)
   Genes: BPNFEDHH_01583

10. Carboxylic acid dissociation
   H+ + Bicarbonate ⇌ Carbonic acid  (cytosol)
   Genes: none (spontaneous)

11. NADH peroxidase, EC 1.11.1.1
   Hydrogen peroxide + H+ + NADH → 2 H2O + NAD+  (cytosol)
   Genes: BPNFEDHH_00953 or BPNFEDHH_01102

12. NADH oxidase, EC 1.6.3.1, 1.6.3.3
   H+ + NADH + O2 → Hydrogen peroxide + NAD+  (cytosol)
   Genes: BPNFEDHH_01102 or BPNFEDHH_02053

13. Prenyl transferase
   Farnesyl diphosphate + 4 Isopentenyl diphosphate → All-trans-Heptaprenyl diphosphate + 4 Diphosphate  (cytosol)
   Genes: BPNFEDHH_01396

14. Thymidine kinase GTPThymidine
   GTP + Thymidine → DTMP + GDP + H+  (cytosol)
   Genes: BPNFEDHH_01876

15. Tryptophan synthase
   C'-(3-Indolyl)-glycerol 3-phosphate → Glyceraldehyde 3-phosphate + Indole  (cytosol)
   Genes: BPNFEDHH_00642

16. Tryptophan synthase
   Indole + L-Serine ⇌ H2O + L-Tryptophan  (cytosol)
   Genes: BPNFEDHH_00642

17. Aromatic amino acid aminotransferase phenylalanine
   Indolepyruvate + L-Phenylalanine ⇌ Phenylpyruvate + L-Tryptophan  (cytosol)
   Genes: BPNFEDHH_01337

18. Aromatic amino acid aminotransferase phenylalanine
   4-Methyl-2-oxopentanoate + L-Phenylalanine ⇌ L-Leucine + Phenylpyruvate  (cytosol)
   Genes: BPNFEDHH_01337

19. Aromatic amino acid aminotransferase tryptophan
   4-Methyl-2-oxopentanoate + L-Tryptophan ⇌ Indolepyruvate + L-Leucine  (cytosol)
   Genes: BPNFEDHH_01337

20. Aromatic amino acid aminotransferase tryptophan
   (S)-3-Methyl-2-oxopentanoate + L-Tryptophan ⇌ L-Isoleucine + Indolepyruvate  (cytosol)
   Genes: BPNFEDHH_01337

21. Aromatic amino acid aminotransferase phenylalanine
   (S)-3-Methyl-2-oxopentanoate + L-Phenylalanine ⇌ L-Isoleucine + Phenylpyruvate  (cytosol)
   Genes: BPNFEDHH_01337

22. Aromatic amino acid aminotransferase tyrosine
   (S)-3-Methyl-2-oxopentanoate + L-Tyrosine ⇌ 3-(4-Hydroxyphenyl)pyruvate + L-Isoleucine  (cytosol)
   Genes: BPNFEDHH_01337

23. Aromatic amino acid aminotransferase tyrosine
   4-Methyl-2-oxopentanoate + L-Tyrosine ⇌ 3-(4-Hydroxyphenyl)pyruvate + L-Leucine  (cytosol)
   Genes: BPNFEDHH_01337

24. Aromatic amino acid aminotransferase tyrosine
   Phenylpyruvate + L-Tyrosine ⇌ 3-(4-Hydroxyphenyl)pyruvate + L-Phenylalanine  (cytosol)
   Genes: BPNFEDHH_01337

25. Aromatic amino acid aminotransferase tyrosine
   Indolepyruvate + L-Tyrosine ⇌ 3-(4-Hydroxyphenyl)pyruvate + L-Tryptophan  (cytosol)
   Genes: BPNFEDHH_01337

26. Biomass reaction
   0.000223 10-Formyltetrahydrofolate + 0.513689 L-Alanine + 0.000223 S-Adenosyl-L-methionine + 0.295792 L-Arginine + 0.241055 L-Asparagine + 0.241055 L-Aspartate + 54.1248 ATP + 0.005205 Calcium + 0.005205 Chloride + 0.000576 CoA + 0.0001 Co2+ + 0.133508 CTP + 0.000709 Copper + 0.09158 L-Cysteine + 0.026166 DATP + 0.027017 DCTP + 0.027017 DGTP + 0.026166 DTTP + 0.000223 FAD + 0.006715 Fe2+ + 0.007808 Iron (Fe3+) + 0.26316 L-Glutamine + 0.26316 L-Glutamate + 0.612638 Glycine + 0.215096 GTP + 48.6015 H2O + 0.094738 L-Histidine + 0.290529 L-Isoleucine + 0.195193 Potassium + 0.450531 L-Leucine + 0.343161 L-Lysine + 0.153686 L-Methionine + 0.008675 Magnesium + 0.000223 5,10-Methylenetetrahydrofolate + 0.000691 Manganese + 0.0001 Menaquinol 8 + 0.001831 NAD+ + 0.000447 NADP+ + 0.185265 L-Phenylalanine + 0.221055 L-Proline + 0.000223 Pyridoxal 5'-phosphate + 0.000223 Riboflavin C17H20N4O6 + 0.215792 L-Serine + 0.004338 Sulfate + 0.000223 5,6,7,8-Tetrahydrofolate + 0.000223 Thiamine diphosphate + 0.253687 L-Threonine + 0.056843 L-Tryptophan + 0.137896 L-Tyrosine + 0.1 Undecaprenyl-diphospho-N-acetylmuramoyl-(N-acetylglucosamine)-L-ala-D-glu-meso-2,6-diaminopimeloyl-D-ala-D-ala + 0.144104 UTP + 0.423162 L-Valine + 0.000341 Zinc → 53.95 ADP + 53.95 H+ + 53.9457 Phosphate + 0.773903 Diphosphate  (cytosol)

27. (R)-Propane-1,2-diol exchange
   (R)-Propane-1,2-diol ⇌  (extracellular space)

28. 2 5 diketo D gluconate exchange
   2,5-diketo-D-gluconate ⇌  (extracellular space)

29. Meso-2,6-Diaminoheptanedioate exchange
   Meso-2,6-Diaminoheptanedioate ⇌  (extracellular space)

30. 2-Dehydro-3-deoxy-D-gluconate exchange
   2-Dehydro-3-deoxy-D-gluconate ⇌  (extracellular space)

31. 2  Hydroxymethyl phenol exchange
   2 Hydroxymethyl phenol ⇌  (extracellular space)

32. 2 methyl butanoic acid exchange
   2 methyl butanoic acid ⇌  (extracellular space)

33. 2 methylpropanoic acid exchange
   2 methylpropanoic acid ⇌  (extracellular space)

34. 2-Oxobutanoate exchange
   2-Oxobutanoate ⇌  (extracellular space)

35. 2 Phosphoglycolate exchange
   2-Phosphoglycolate ⇌  (extracellular space)

36. EX 34dhbz LPAREN e RPAREN
   3,4-Dihydroxybenzoate ⇌  (extracellular space)

37. 3 methylbutanoic acid exchange
   3 methylbutanoic acid ⇌  (extracellular space)

38. 4 Aminobenzoate exchange
   4-Aminobenzoate ⇌  (extracellular space)

39. 4-Amino-5-hydroxymethyl-2-methylpyrimidin e exchange
   4-Amino-5-hydroxymethyl-2-methylpyrimidine ⇌  (extracellular space)

40. 5 Aminopentanoate exchange
   5-Aminopentanoate ⇌  (extracellular space)

41. L Arabinitol exchange
   L Arabinitol ⇌  (extracellular space)

42. L Arabinitol exchange
   L Arabinitol ⇌  (extracellular space)

43. Acetate exchange
   Acetate ⇌  (extracellular space)

44. Acetaldehyde exchange
   Acetaldehyde ⇌  (extracellular space)

45. N-Acetyl-D-glucosamine exchange
   N-Acetyl-D-glucosamine ⇌  (extracellular space)

46. N-Acetyl-D-mannosamine exchange
   N-Acetyl-D-mannosamine ⇌  (extracellular space)

47. N-Acetylneuraminate exchange
   N-Acetylneuraminate ⇌  (extracellular space)

48. EX actn R LPAREN e RPAREN
   R Acetoin ⇌  (extracellular space)

49. EX ad LPAREN e RPAREN
   Acetamide ⇌  (extracellular space)

50. 2-Oxoglutarate exchange
   2-Oxoglutarate ⇌  (extracellular space)

51. Beta-Alanine exchange
   Beta-Alanine ⇌  (extracellular space)

52. Ala L asp L exchange
   Ala L asp L ⇌  (extracellular space)

53. Ala L glu L exchange
   Ala L glu L ⇌  (extracellular space)

54. EX_ala_L_thr__L_e
   Ala-L-Thr-L ⇌  (extracellular space)

55. D-Alanine exchange
   D-Alanine ⇌  (extracellular space)

56. L-Alanine exchange
   L-Alanine ⇌  (extracellular space)

57. Ala-gln exchange
   Ala-Gln ⇌  (extracellular space)

58. Ala-His exchange
   Ala-His ⇌  (extracellular space)

59. Ala-leu exchange
   Ala-Leu ⇌  (extracellular space)

60. D-Alanyl-D-alanine exchange
   D-Alanyl-D-alanine ⇌  (extracellular space)

61. L-alanylglycine exchange
   L-alanylglycine ⇌  (extracellular space)

62. D-Allose exchange
   D-Allose ⇌  (extracellular space)

63. AMP exchange
   AMP ⇌  (extracellular space)

64. N-Acetyl-D-glucosamine(anhydrous)N-Acetylmuramic acid exchange
   N-Acetyl-D-glucosamine(anhydrous)N-Acetylmuramic acid ⇌  (extracellular space)

65. D Arabinose exchange
   D Arabinose ⇌  (extracellular space)

66. L-Arabinose exchange
   L-Arabinose ⇌  (extracellular space)

67. Arbutin exchange
   Arbutin ⇌  (extracellular space)

68. L-Arginine exchange
   L-Arginine ⇌  (extracellular space)

69. L-Ascorbate exchange
   L-Ascorbate ⇌  (extracellular space)

70. L-Asparagine exchange
   L-Asparagine ⇌  (extracellular space)

71. Arsenite exchange
   Arsenite ⇌  (extracellular space)

72. Arsenate exchange
   Arsenate ⇌  (extracellular space)

73. L-Aspartate exchange
   L-Aspartate ⇌  (extracellular space)

74. R R  2 3 Butanediol exchange
   R R 2 3 Butanediol ⇌  (extracellular space)

75. Biotin exchange
   Biotin ⇌  (extracellular space)

76. Benzoate exchange
   Benzoate ⇌  (extracellular space)

77. Calcium exchange, EC 3.6.3.8
   Calcium ⇌  (extracellular space)

78. Cellulose (n=4 repeating units) exchange
   Cellulose (n=4 repeating units) ⇌  (extracellular space)

79. Cellobiose exchange
   Cellobiose ⇌  (extracellular space)

80. Choline exchange
   Choline ⇌  (extracellular space)

81. EX chols LPAREN e RPAREN
   Choline sulfate ⇌  (extracellular space)

82. Chorismate exchange
   Chorismate ⇌  (extracellular space)

83. Chloride exchange
   Chloride ⇌  (extracellular space)

84. CMP exchange
   CMP ⇌  (extracellular space)

85. CO2 exchange
   CO2 ⇌  (extracellular space)

86. Co2+ exchange
   Co2+ ⇌  (extracellular space)

87. L-Carnitine exchange
   L-Carnitine ⇌  (extracellular space)

88. Crotonobetaine exchange
   Crotonobetaine ⇌  (extracellular space)

89. Cu2+ exchange
   Copper ⇌  (extracellular space)

90. Hydrogen cyanide exchange
   Hydrogen cyanide ⇌  (extracellular space)

91. L-Cysteine exchange
   L-Cysteine ⇌  (extracellular space)

92. Cytidine exchange
   Cytidine ⇌  (extracellular space)

93. EX_d23hb_e
   2,3-dihydroxybenzoate ⇌  (extracellular space)

94. Dextrin exchange
   Dextrin ⇌  (extracellular space)

95. Deoxy D Ribose exchange
   Deoxyribose ⇌  (extracellular space)

96. 1-deoxy-D-xylulose Exchange
   1-deoxy-D-xylulose ⇌  (extracellular space)

97. Enterochelin exchange
   Enterochelin ⇌  (extracellular space)

98. Formaldehyde exchange
   Formaldehyde ⇌  (extracellular space)

99. Fe2+ exchange
   Fe2+ ⇌  (extracellular space)

100. Fe3+ exchange
   Iron (Fe3+) ⇌  (extracellular space)

101. Ferrypyoverdine  P putida KT2440 specific  exchange
   Ferrypyoverdine P putida KT2440 specific ⇌  (extracellular space)

102. Fe-enterobactin exchange
   Fe-enterobactin ⇌  (extracellular space)

103. EX fol LPAREN e RPAREN
   Folate ⇌  (extracellular space)

104. Formate exchange
   Formate ⇌  (extracellular space)

105. D-Fructose exchange
   D-Fructose ⇌  (extracellular space)

106. Fumarate exchange
   Fumarate ⇌  (extracellular space)

107. Sn-Glycero-3-phosphocholine exchange
   Sn-Glycero-3-phosphocholine ⇌  (extracellular space)

108. Glycerophosphoglycerol exchange
   Glycerophosphoglycerol ⇌  (extracellular space)

109. Glycerophosphoserine exchange
   Glycerophosphoserine ⇌  (extracellular space)

110. Beta D-Galactose exchange
   Beta D-Galactose ⇌  (extracellular space)

111. D-Galactose exchange
   D-Galactose ⇌  (extracellular space)

112. Galactitol exchange
   Galactitol ⇌  (extracellular space)

113. D-Glucosamine exchange
   D-Glucosamine ⇌  (extracellular space)

114. Glycolaldehyde exchange
   Glycolaldehyde ⇌  (extracellular space)

115. D-Glucose exchange
   D-Glucose ⇌  (extracellular space)

116. D Gluconate exchange
   D Gluconate ⇌  (extracellular space)

117. D-Gluconate exchange
   D-Gluconate ⇌  (extracellular space)

118. L-Glutamine exchange
   L-Glutamine ⇌  (extracellular space)

119. L-Glutamate exchange
   L-Glutamate ⇌  (extracellular space)

120. Beta-1,3/1,4-glucan (Barley, n=4, Glc beta1->3,4 Glc) exchange
   Beta-1,3/1,4-glucan (Barley, n=4, Glc beta1->3,4 Glc) ⇌  (extracellular space)

121. Beta-1,3/1,4-glucan (Barley, n=6, Glc beta1->3,4 Glc) exchange
   Beta-1,3/1,4-glucan (Barley, n=6, Glc beta1->3,4 Glc) ⇌  (extracellular space)

122. Glutarate exchange
   Glutarate ⇌  (extracellular space)

123. Gly asn L exchange
   Gly asn L ⇌  (extracellular space)

124. Gly asp L exchange
   Gly asp L ⇌  (extracellular space)

125. Gly-cys exchange
   Gly-Cys ⇌  (extracellular space)

126. Glycine exchange
   Glycine ⇌  (extracellular space)

127. EX_gly_gln_e
   Gly-Gln ⇌  (extracellular space)

128. Gly glu L exchange
   Gly glu L ⇌  (extracellular space)

129. EX_gly_leu_e
   Gly-Leu ⇌  (extracellular space)

130. Gly-met exchange
   Gly-Met ⇌  (extracellular space)

131. Gly-Phe exchange
   Gly-Phe ⇌  (extracellular space)

132. Gly pro L exchange
   Gly pro L C7H12N2O3 ⇌  (extracellular space)

133. Gly-tyr exchange
   Gly-Tyr ⇌  (extracellular space)

134. Glycine betaine exchange
   Glycine betaine ⇌  (extracellular space)

135. Glycerol 3-phosphate exchange
   Glycerol 3-phosphate ⇌  (extracellular space)

136. Glycerol exchange
   Glycerol ⇌  (extracellular space)

137. EX_glyglygln_e
   Glycine-glycine-glutamine tripeptide ⇌  (extracellular space)

138. Oxidized glutathione exchange
   Oxidized glutathione ⇌  (extracellular space)

139. Reduced glutathione exchange
   Reduced glutathione ⇌  (extracellular space)

140. Guanine exchange
   Guanine ⇌  (extracellular space)

141. Hydrogen peroxide exchange
   Hydrogen peroxide ⇌  (extracellular space)

142. H2O exchange
   H2O ⇌  (extracellular space)

143. H+ exchange
   H+ ⇌  (extracellular space)

144. L-Histidine exchange
   L-Histidine ⇌  (extracellular space)

145. Hydroquinone exchange
   Hydroquinone ⇌  (extracellular space)

146. Hypoxanthine exchange
   Hypoxanthine ⇌  (extracellular space)

147. L-Isoleucine exchange
   L-Isoleucine ⇌  (extracellular space)

148. Myo-Inositol exchange
   Myo-Inositol ⇌  (extracellular space)

149. EX_istfrnB_e
   Iron bound extracellular staphyloferrin B ⇌  (extracellular space)

150. K+ exchange
   Potassium ⇌  (extracellular space)

151. Lactose exchange
   Lactose ⇌  (extracellular space)

152. L-Leucine exchange
   L-Leucine ⇌  (extracellular space)

153. Lipoate exchange
   Lipoate ⇌  (extracellular space)

154. Laminaribiose exchange
   Laminaribiose ⇌  (extracellular space)

155. D Lysine exchange
   D-Lysine ⇌  (extracellular space)

156. L-Lysine exchange
   L-Lysine ⇌  (extracellular space)

157. EX_lysglugly_e
   Lysine-glutamine-glycine tripeptide ⇌  (extracellular space)

158. Alpha Methyl D glucoside exchange
   Alpha Methyl D glucoside ⇌  (extracellular space)

159. L-Malate exchange
   L-Malate ⇌  (extracellular space)

160. Maltose exchange
   Maltose ⇌  (extracellular space)

161. EX malthp LPAREN e RPAREN
   Maltoheptaose ⇌  (extracellular space)

162. D Mannose 1 phosphate exchange
   D-Mannose 1-phosphate ⇌  (extracellular space)

163. D-Mannose exchange
   D-Mannose ⇌  (extracellular space)

164. Beta Methylglucoside exchange
   Beta Methylglucoside ⇌  (extracellular space)

165. Methanol exchange
   Methanol ⇌  (extracellular space)

166. Met L ala L exchange
   Met L ala L C8H16N2O3S ⇌  (extracellular space)

167. D-Methionine exchange
   D-Methionine ⇌  (extracellular space)

168. L-Methionine exchange
   L-Methionine ⇌  (extracellular space)

169. L methionine R oxide exchange
   L methionine R oxide ⇌  (extracellular space)

170. L Methionine S oxide exchange
   L Methionine S oxide ⇌  (extracellular space)

171. Mg exchange
   Magnesium ⇌  (extracellular space)

172. S-Methyl-L-methionine exchange
   S-Methyl-L-methionine ⇌  (extracellular space)

173. Mn2+ exchange
   Manganese ⇌  (extracellular space)

174. D-Mannitol 1-phosphate exchange
   D-Mannitol 1-phosphate ⇌  (extracellular space)

175. D-Mannitol exchange
   D-Mannitol ⇌  (extracellular space)

176. Molybdate exchange
   Molybdate ⇌  (extracellular space)

177. Nicotinate exchange
   Nicotinate ⇌  (extracellular space)

178. Ammonia exchange
   Ammonium ⇌  (extracellular space)

179. NMN exchange
   NMN ⇌  (extracellular space)

180. Nitrite exchange
   Nitrite ⇌  (extracellular space)

181. Nitrate exchange
   Nitrate ⇌  (extracellular space)

182. O2 exchange
   O2 ⇌  (extracellular space)

183. Octadecenoate (n-C18:1) exchange
   Octadecenoate (n-C18:1) ⇌  (extracellular space)

184. Exchange of Ornithine
   D-Ornithine ⇌  (extracellular space)

185. Ornithine exchange
   Ornithine ⇌  (extracellular space)

186. L-Phenylalanine exchange
   L-Phenylalanine ⇌  (extracellular space)

187. Protoheme exchange
   Protoheme ⇌  (extracellular space)

188. Phosphate exchange
   Phosphate ⇌  (extracellular space)

189. (R)-Pantothenate exchange
   (R)-Pantothenate ⇌  (extracellular space)

190. Propanoyl phosphate exchange
   Propanoyl phosphate ⇌  (extracellular space)

191. Diphosphate exchange
   Diphosphate ⇌  (extracellular space)

192. L-Proline exchange
   L-Proline ⇌  (extracellular space)

193. EX_prohisglu_e
   Proline-histidine-glutamine tripeptide ⇌  (extracellular space)

194. Putrescine exchange
   Putrescine ⇌  (extracellular space)

195. Pyoverdine  P putida specific  exchange
   Pyoverdine P putida specific ⇌  (extracellular space)

196. Pyruvate exchange
   Pyruvate ⇌  (extracellular space)

197. Raffinose exchange
   Raffinose ⇌  (extracellular space)

198. D-Ribose exchange
   D-Ribose ⇌  (extracellular space)

199. Riboflavin exchange
   Riboflavin C17H20N4O6 ⇌  (extracellular space)

200. L-Rhamnose exchange
   L-Rhamnose ⇌  (extracellular space)

201. Salicin exchange
   Salicin ⇌  (extracellular space)

202. D-Sorbitol exchange
   D-Sorbitol ⇌  (extracellular space)

203. Selenate exchange
   Selenate ⇌  (extracellular space)

204. D-Serine exchange
   D-Serine ⇌  (extracellular space)

205. L-Serine exchange
   L-Serine ⇌  (extracellular space)

206. EX_serglugly_e
   Serine-glutamine-glycine tripeptide ⇌  (extracellular space)

207. Selenite exchange
   Selenite ⇌  (extracellular space)

208. Sulfate exchange
   Sulfate ⇌  (extracellular space)

209. Spermidine exchange
   Spermidine ⇌  (extracellular space)

210. EX_stfrnB_e
   Staphyloferrin B ⇌  (extracellular space)

211. Sucrose exchange
   Sucrose ⇌  (extracellular space)

212. Thiocyanate exchange
   Thiocyanate ⇌  (extracellular space)

213. Thiamin exchange
   Thiamin ⇌  (extracellular space)

214. L-Threonine exchange
   L-Threonine ⇌  (extracellular space)

215. Thymidine exchange
   Thymidine ⇌  (extracellular space)

216. Trehalose exchange
   Trehalose ⇌  (extracellular space)

217. L-Tryptophan exchange
   L-Tryptophan ⇌  (extracellular space)

218. Thiosulfate exchange
   Thiosulfate ⇌  (extracellular space)

219. Trithionate Exchange
   Trithionate ⇌  (extracellular space)

220. L-Tyrosine exchange
   L-Tyrosine ⇌  (extracellular space)

221. Undecaprenyl phosphate exchange
   Undecaprenyl phosphate ⇌  (extracellular space)

222. Uracil exchange
   Uracil ⇌  (extracellular space)

223. Urate exchange
   Urate ⇌  (extracellular space)

224. L-Valine exchange
   L-Valine ⇌  (extracellular space)

225. EX vanln LPAREN e RPAREN
   Vanillin ⇌  (extracellular space)

226. EX vanlt LPAREN e RPAREN
   Vanillate ⇌  (extracellular space)

227. Xanthine exchange
   Xanthine ⇌  (extracellular space)

228. Xylotriose exchange
   Xylotriose ⇌  (extracellular space)

229. D-Xylose exchange
   D-Xylose ⇌  (extracellular space)

230. Xylobiose exchange
   Xylobiose ⇌  (extracellular space)

231. Zinc exchange
   Zinc ⇌  (extracellular space)